AGORA2 Enterococcus faecalis A 2 1: Pyrimidine catabolism
Organism: Enterococcus faecalis A 2 1
16 reactions and 12 genes.

- cytosine + H2O + H+ -> Ammonium + uracil in the cytosol. Cytosine Deaminase (EC 3.5.4.1), encoded by WUC_RS08715 or WUC_RS05350 or WUC_RS05295 or WUC_RS08710.
- phosphate + Uridine <-> alpha-D-Ribose 1-phosphate + uracil in the cytosol. Pyrimidine-Nucleoside Phosphorylase (Uracil) (EC 2.4.2.2, 2.4.2.3), encoded by WUC_RS04460.
- cytosine + alpha-D-Ribose 1-phosphate <-> Cytidine + phosphate in the cytosol. pyrimidine nucleoside phosphorylase cytosine (EC 2.4.2.2), encoded by WUC_RS04460.
- Cytidine + H2O + H+ -> Ammonium + Uridine in the cytosol. Cytidine Deaminase (EC 3.5.4.5), encoded by WUC_RS04470.
- dCMP + H2O + H+ <-> dUMP + Ammonium in the cytosol. DCMP Deaminase (EC 3.5.4.12), encoded by WUC_RS14805.
- dUMP + H2O -> Deoxyuridine + phosphate in the cytosol. 5-Nucleotidase (dUMP) (EC 3.1.3.5, 3.1.3.89), encoded by WUC_RS04140.
- (S)-dihydroorotate + NAD+ -> H+ + NADH + Orotate in the cytosol. NAD dependent dihydoorotic acid dehydrogenase, encoded by 1169245.3.1581_11.peg or 1169245.3.1582_10.peg.
- 5,6-dihydrouracil + H2O -> N-carbamoyl-beta-alaninate + H+ in the cytosol. Dihydropyrimidinase (5, 6-Dihydrouracil) (EC 3.5.2.2), encoded by WUC_RS15210.
- 5,6-dihydrothymine + H2O -> 3-Ureidoisobutyrate + H+ in the cytosol. Dihydropyrimidinase (Dihydrothymine) (EC 3.5.2.2), encoded by WUC_RS15210.
- dUTP + H2O -> dUMP + H+ + Diphosphate in the cytosol. DUTP Diphosphatase (EC 3.6.1.-, 3.6.1.23, 3.6.1.9), encoded by WUC_RS04050.
- 5-Methylcytosine + H2O + H+ -> Ammonium + Thymine in the cytosol. 5-Methylcytosine aminohydrolase (EC 3.5.4.1), encoded by WUC_RS08710 or WUC_RS05350 or WUC_RS05295 or WUC_RS08715.
- H2O + UMP -> phosphate + Uridine in the cytosol. 5-Nucleotidase (UMP) (EC 3.1.3.5), encoded by WUC_RS04140.
- dCMP + H2O -> Deoxycytidine + phosphate in the cytosol. 5-Nucleotidase (dCMP) (EC 3.1.3.5, 3.1.3.89), encoded by WUC_RS04140.
- Deoxycytidine + H2O + H+ -> Deoxyuridine + Ammonium in the cytosol. Deoxycytidine Deaminase (EC 3.5.4.5), encoded by WUC_RS04470.
- CMP + H2O -> Cytidine + phosphate in the cytosol. 5-Nucleotidase (CMP) (EC 3.1.3.5, 3.1.3.91), encoded by WUC_RS04140.
- dTMP + H2O -> phosphate + Thymidine in the cytosol. 5-Nucleotidase (dTMP) (EC 3.1.3.35, 3.1.3.5, 3.1.3.89), encoded by WUC_RS04140.